Pathway: Two-component system - Lactobacillus acidophilus FSI4
KEGG pathway laf02020
Organism: Lactobacillus acidophilus FSI4 (Prokaryotes > Bacteria > Bacilli > Lactobacillus)
Genes are placed on KEGG's reference pathway by orthology. The organism may not use every step.
Class: Environmental Information Processing > Signal transduction

Interactions and regulation (reference wiring, genes placed by orthology)
  yycG activates SD55_0080 [vicR] by phosphorylation.
  lisK activates lisR by phosphorylation.
  labK/SD55_0625 [agrC] activates labR/SD55_0626 [agrA] by phosphorylation.

Genes
  thil (SD55_0650): acetyl-CoA C-acetyltransferase [K00626; EC 2.3.1.9]
  citF (SD55_0938): citrate lyase subunit alpha / citrate CoA-transferase [K01643; EC 2.8.3.10]
  citE (SD55_0937): citrate lyase subunit beta / citryl-CoA lyase [K01644; EC 4.1.3.34]
  citD (SD55_0936): citrate lyase subunit gamma (acyl carrier protein) [K01646]
  citC (SD55_0935): [citrate (pro-3S)-lyase] ligase [K01910; EC 6.2.1.22]
  glnA (SD55_1475): glutamine synthetase [K01915; EC 6.3.1.2]
  SD55_0358: phosphate transport system substrate-binding protein [K02040]
  dnaA (SD55_0001): chromosomal replication initiator protein [K02313]
  dltA (SD55_1916): D-alanine--poly(phosphoribitol) ligase subunit 1 [K03367; EC 6.1.1.13]
  dltB (SD55_1915): membrane protein involved in D-alanine export [K03739]
  dltD (SD55_1913): D-alanine transfer protein [K03740]
  htrA (SD55_0085): serine protease Do [K04771; EC 3.4.21.107]
  citX (SD55_1227): holo-ACP synthase [K05964; EC 2.7.7.61]
  citG2 (SD55_1235): triphosphoribosyl-dephospho-CoA synthase [K05966; EC 2.4.2.52]
  yycG (SD55_0081): two-component system, OmpR family, sensor histidine kinase VicK [K07652; EC 2.7.13.3]
  SD55_0080: two-component system, OmpR family, response regulator VicR [K07668]
  SD55_0625: two-component system, LytTR family, sensor histidine kinase AgrC [K07706; EC 2.7.13.3]
  labK (SD55_1799): two-component system, LytTR family, sensor histidine kinase AgrC [K07706; EC 2.7.13.3]
  SD55_0626: two-component system, LytTR family, response regulator AgrA [K07707]
  labR (SD55_1798): two-component system, LytTR family, response regulator AgrA [K07707]
  dltC (SD55_1914): D-alanine--poly(phosphoribitol) ligase subunit 2 [K14188; EC 6.1.1.13]
  lisK (SD55_1497): two-component system, OmpR family, sensor histidine kinase ArlS [K18940; EC 2.7.13.3]
  lisR (SD55_1498): two-component system, OmpR family, response regulator ArlR [K18941]
  SD55_0741: low molecular weight protein-tyrosine phosphatase [K25307; EC 3.1.3.48]
